GCA_000020225.1 (dienerlab/2026_strain_course): threo-tetrahydrobiopterin biosynthesis
Organism: an organism or community that the file does not name
5 reactions and 1 gene.

reaction | equation | compartment | EC | gene rule | PMID
GTP 7,8-8,9-dihydrolase | H2O + GTP → 2 H+ + Formate + 7,8-Dihydroneopterin 3'-triphosphate | cytosol | 3.5.4.16 | CP001071_1_95 | -
formamidopyrimidine nucleoside triphosphate amidohydrolase | H2O + Formamidopyrimidine nucleoside triphosphate ⇌ H+ + Formate + 2,5-Diaminopyrimidine nucleoside triphosphate | cytosol | 3.5.4.16 | CP001071_1_95 | -
2,5-Diaminopyrimidine nucleoside triphosphate mutase | 2,5-Diaminopyrimidine nucleoside triphosphate ⇌ 2,5-Diamino-6-(5'-triphosphoryl-3',4'-trihydroxy-2'-oxopentyl)- amino-4-oxopyrimidine | cytosol | 3.5.4.16 | CP001071_1_95 | -
2-Amino-4-hydroxy-6-(erythro-1,2,3-trihydroxypropyl) dihydropteridine triphosphate hydrolase | 2,5-Diamino-6-(5'-triphosphoryl-3',4'-trihydroxy-2'-oxopentyl)- amino-4-oxopyrimidine → H2O + 7,8-Dihydroneopterin 3'-triphosphate | cytosol | 3.5.4.16 | CP001071_1_95 | -
GTP 8,9-hydrolase | H2O + GTP → H+ + Formamidopyrimidine nucleoside triphosphate | cytosol | 3.5.4.16 | CP001071_1_95 | -